Polyketide sugar unit biosynthesis - Bacillus anthracis Vollum
KEGG pathway banv00523
Organism: Bacillus anthracis Vollum (Prokaryotes > Bacteria > Bacilli > Bacillus)
Derived from the reference map by orthology, which does not show that the pathway is active here.
Class: Metabolism > Metabolism of terpenoids and polyketides

dTDP-L-Rha biosynthesis, Glc-1P => dTDP-L-Rha (module M00793, complete in this genome):
Step 1: D-Glucose 1-phosphate => dTDP-glucose. dTTP + D-Glucose 1-phosphate <=> Diphosphate + dTDP-glucose (R02328, EC 2.7.7.24). Catalysed by glucose-1-phosphate thymidylyltransferase: DJ46_62.
Step 2: dTDP-glucose => dTDP-4-oxo-6-deoxy-D-glucose. dTDP-glucose <=> dTDP-4-oxo-6-deoxy-D-glucose + H2O (R06513, EC 4.2.1.46). Catalysed by dTDP-glucose 4,6-dehydratase: rfbB (DJ46_64).
Step 3: dTDP-4-oxo-6-deoxy-D-glucose <=> dTDP-4-dehydro-beta-L-rhamnose (R06514, EC 5.1.3.13). Catalysed by dTDP-4-dehydrorhamnose 3,5-epimerase: rfbC (DJ46_63).
Step 4: dTDP-4-dehydro-beta-L-rhamnose => dTDP-L-rhamnose. dTDP-L-rhamnose + NADP+ <=> dTDP-4-dehydro-beta-L-rhamnose + NADPH + H+ (R02777, EC 1.1.1.133). Catalysed by dTDP-4-dehydrorhamnose reductase: rfbD (DJ46_65).

Modules complete in this genome:
  dTDP-L-Rha biosynthesis, Glc-1P => dTDP-L-Rha (M00793)
